1263010.0 (lanl/friendlyNets): One carbon pool by folate
Organism: Firmicutes bacterium CAG:227
9 reactions and 10 genes.
The model file names no subsystems; reactions are grouped by the subsystem or pathway that their identifiers have in BiGG, VMH, KEGG or MetaCyc, so a group may be only a fragment of its pathway.

1. 5-methyltetrahydrofolate:NADP+ oxidoreductase (rxn00910_c0), EC 1.5.1.20
   NADP + 5-Methyltetrahydrofolate <-> NADPH + 5-10-Methylenetetrahydrofolate + H+  (cytosol)
   Genes: CDC93060.1 or CDC94259.1 or CDC94260.1

2. 5,10-methylenetetrahydrofolate:NADP+ oxidoreductase (rxn00907_c0), EC 1.5.1.5
   NADP + 5-10-Methylenetetrahydrofolate <-> 5-10-Methenyltetrahydrofolate + NADPH  (cytosol)
   Genes: CDC94242.1

3. 5,10-Methenyltetrahydrofolate 5-hydrolase(decyclizing) (rxn01211_c0), EC 3.5.4.9
   H2O + 5-10-Methenyltetrahydrofolate <-> H+ + 10-Formyltetrahydrofolate  (cytosol)
   Genes: CDC94242.1

4. 5-Formiminotetrahydrofolate ammonia-lyase (cyclizing) (rxn01654_c0), EC 4.3.1.4
   NH3 + 5-10-Methenyltetrahydrofolate -> 5-Formiminotetrahydrofolate + 2 H+  (cytosol)
   Genes: CDC94623.1 or CDC94244.1

5. rxn03005 (rxn03005_c0), EC 2.1.2.2
   N-Formyl-GAR + 2 H+ + Tetrahydrofolate <-> GAR + H2O + 5-10-Methenyltetrahydrofolate  (cytosol)
   Genes: CDC91476.1

6. S-Aminomethyldihydrolipoylprotein:(6S)-tetrahydrofolate aminomethyltransferase (ammonia-forming) (rxn01652_c0), EC 2.1.2.10
   H2O + 5-10-Methenyltetrahydrofolate <-> 5-Formyltetrahydrofolate + H+  (cytosol)
   Genes: CDC93404.1

7. Formate:tetrahydrofolate ligase (ADP-forming) (rxn00690_c0), EC 6.3.4.3
   ATP + Formate + Tetrahydrofolate -> ADP + Phosphate + 10-Formyltetrahydrofolate  (cytosol)
   Genes: CDC94543.1

8. 5,6,7,8-Tetrahydrofolate:NADP+ oxidoreductase (rxn00686_c0), EC 1.5.1.3
   NADP + Tetrahydrofolate <-> NADPH + H+ + Dihydrofolate  (cytosol)
   Genes: CDC93076.1

9. Dihydrofolate:NADP+ oxidoreductase (rxn01602_c0), EC 1.5.1.3
   Dihydrofolate + NADP <-> Folate + NADPH + H+  (cytosol)
   Genes: CDC93076.1